Membrane Lipid Metabolism in an organism or community that the file does not name
Subsystem of MegaModel for ASV00125;seqs=240088;samples=1074 from 3 members (ModelSEED/MicrobiomeNotebooks), a genome-scale metabolic model of an organism or community that the file does not name. It holds 3 reactions.
The model file names no subsystems; reactions are grouped by the subsystem or pathway that their identifiers have in BiGG, VMH, KEGG or MetaCyc, so a group may be only a fragment of its pathway.

reaction | equation | compartment | EC | gene rule | PMID
Acetyl Coenzyme A C-Acetyltransferase | 2 Acetyl-CoA ⇌ Acetoacetyl-CoA + Coenzyme A | cytosol | 2.3.1.9 | - | -
3-hydroxyacyl-CoA dehydrogenase (acetoacetyl-CoA) | Acetoacetyl-CoA + proton + Nicotinamide adenine dinucleotide - reduced ⇌ (S)-3-hydroxybutanoyl-CoA(4-) + Nicotinamide adenine dinucleotide | cytosol | 1.1.1.35 | - | -
3-hydroxyacyl-CoA dehydratase (3-hydroxybutanoyl-CoA) | (S)-3-hydroxybutanoyl-CoA(4-) ⇌ crotonoyl-CoA(4-) + Water | cytosol | 4.2.1.17 | - | -